Phenylalanine metabolism in Eggerthella lenta DSM 2243
Subsystem of . (ModelSEED/MicrobiomeNotebooks), a genome-scale metabolic model of Eggerthella lenta DSM 2243. It holds 3 reactions and 6 genes.
The model file names no subsystems; reactions are grouped by the subsystem or pathway that their identifiers have in BiGG, VMH, KEGG or MetaCyc, so a group may be only a fragment of its pathway.

1. 2-phenylacetamide amidohydrolase (rxn01843_c0), EC 3.5.1.4
   H2O + H+ + 2-Phenylacetamide <-> NH3 + PACT  (cytosol)
   Genes: LPHMCO_15590

2. acetaldehyde:NAD+ oxidoreductase (CoA-acetylating) (rxn00171_c0), EC 1.2.1.10
   NAD + CoA + Acetaldehyde <-> NADH + Acetyl-CoA + H+  (cytosol)
   Genes: LPHMCO_07240 or LPHMCO_12615

3. L-Phenylalanine:2-oxoglutarate aminotransferase (rxn00493_c0), EC 2.6.1.1, 2.6.1.5, 2.6.1.57
   2-Oxoglutarate + L-Phenylalanine <-> L-Glutamate + Phenylpyruvate  (cytosol)
   Genes: LPHMCO_00845 or LPHMCO_01000 or LPHMCO_01000 or LPHMCO_05475

Genes: LPHMCO_15590, LPHMCO_07240, LPHMCO_12615, LPHMCO_00845, LPHMCO_01000, LPHMCO_05475